One subsystem of reduced_model_S5 (LewisLabUCSD/iCHO3K), a genome-scale metabolic model of an organism or community that the file does not name: 34 reactions and 34 genes.

1. Nucleoside triphosphate pyrophosphorylase (utp), EC 3.6.1.8, 3.6.1.9
   h2o + Uridine 5'-triphosphate → H+ + diphosphate + ump c9h11n2o9p  (extracellular space)
   Genes: Itpa

2. carbamoyl-phosphate synthase (glutamine-hydrolysing), EC 6.3.5.5
   2 atp c10h12n5o13p3 + h2o + l-glutamine + bicarbonate → 2 H+ + l-glutamate(1-) + phosphate + 2 adp c10h12n5o10p2 + carbamoyl phosphate  (cytosol)
   Genes: Cad

3. aspartate carbamoyltransferase (reversible)
   l-aspartate(1-) + carbamoyl phosphate ⇌ H+ + phosphate + n-carbamoyl-l-aspartate  (cytosol)
   Genes: Cad

4. dihydroorotase, EC 3.5.2.3
   h2o + (s)-dihydroorotate; (s)-4,5-dihydroorotate ⇌ H+ + n-carbamoyl-l-aspartate  (cytosol)
   Genes: Cad

5. Cytosine deaminase, EC 3.5.4.1
   H+ + h2o + cytosine → ammonium + uracil  (cytosol)

6. Dihydrouracil Dehydrogenase (NADP), EC 1.3.1.2
   NADP+ + 5,6-dihydrouracil ⇌ H+ + NADPH + uracil  (cytosol)
   Genes: Dpyd

7. CTP synthase (glutamine), EC 6.3.4.2
   atp c10h12n5o13p3 + h2o + l-glutamine + Uridine 5'-triphosphate → 2 H+ + l-glutamate(1-) + phosphate + adp c10h12n5o10p2 + ctp c9h12n3o14p3  (cytosol)
   Genes: Ctps2 or Ctps1

8. dihydoorotic acid dehydrogenase (quinone10)
   ubiquinone-10 [mitochondrion] + (s)-dihydroorotate; (s)-4,5-dihydroorotate [cytosol] → ubiquinol-10 [mitochondrion] + orotate c5h3n2o4 [cytosol]
   Genes: Dhodh

9. orotate phosphoribosyltransferase, EC 2.4.2.10
   diphosphate + orotidine 5'-phosphate ⇌ 5-phospho-alpha-d-ribose 1-diphosphate + orotate c5h3n2o4  (cytosol)
   Genes: Umps

10. dihydropyrimidinase (5,6-dihydrouracil), EC 3.5.2.2
   h2o + 5,6-dihydrouracil → H+ + n-carbamoyl-beta-alanine  (cytosol)
   Genes: Dpys or Dpysl3 or Dpysl2

11. b-ureidopropionase, EC 3.5.1.6
   2 H+ + h2o + n-carbamoyl-beta-alanine → ammonium + co2 + beta-alanine  (cytosol)
   Genes: Upb1

12. dTMP kinase in mitochondria, EC 2.7.4.12, 2.7.4.13, 2.7.4.9
   atp c10h12n5o13p3 + dtmp c10h13n2o8p → adp c10h12n5o10p2 + dtdp c10h13n2o11p2  (mitochondrion)
   Genes: Dtymk

13. 5'-nucleotidase (dUMP), EC 3.1.3.5, 3.1.3.89
   h2o + dump c9h11n2o8p → phosphate + deoxyuridine  (cytosol)
   Genes: Nt5c3a or Nt5c3b or Nt5c or Nt5c2

14. 5'-nucleotidase (UMP), lysosome, EC 3.1.3.5
   h2o + ump c9h11n2o9p → phosphate + uridine  (lysosome)
   Genes: Acp2 or Acp3 or Acp6 or Acp5

15. 5'-nucleotidase (dCMP), lysosomal, EC 3.1.3.5, 3.1.3.89
   h2o + DCMP → phosphate + 2'-deoxycytidine  (lysosome)
   Genes: Acp2 or Acp3 or Acp6 or Acp5

16. 5'-nucleotidase (CMP), EC 3.1.3.5, 3.1.3.91
   h2o + cmp c9h12n3o8p → phosphate + cytidine  (cytosol)
   Genes: Nt5c3a or Nt5c2 or Nt5c1a or Nt5c or Nt5e or Nt5c1b

17. cytidine deaminase, EC 3.5.4.5
   H+ + h2o + cytidine → ammonium + uridine  (cytosol)
   Genes: Cda or Aicda

18. uridine kinase (ATP:Uridine), EC 2.7.1.213, 2.7.1.48
   atp c10h12n5o13p3 + uridine → H+ + adp c10h12n5o10p2 + ump c9h11n2o9p  (cytosol)
   Genes: Uck1 or Uck2 or Uckl1

19. 5'-nucleotidase (UMP), EC 3.1.3.5
   h2o + ump c9h11n2o9p → phosphate + uridine  (cytosol)
   Genes: Nt5c3a or Nt5c or Nt5c2

20. Uridine Kinase, EC 2.7.1.48
   gtp c10h12n5o14p3 + uridine → H+ + gdp c10h12n5o11p2 + ump c9h11n2o9p  (cytosol)
   Genes: Uck1 or Uck2 or Uckl1

21. 5'-nucleotidase (dTMP), EC 3.1.3.35, 3.1.3.5, 3.1.3.89
   h2o + dtmp c10h13n2o8p → phosphate + thymidine c10h14n2o5  (cytosol)
   Genes: Nt5c3a or Nt5c or Nt5c2 or Nt5c1a or Nt5e or Nt5c1b

22. 5'-nucleotidase (dTMP), lysosomal, EC 3.1.3.35, 3.1.3.5, 3.1.3.89
   h2o + dtmp c10h13n2o8p → phosphate + thymidine c10h14n2o5  (lysosome)
   Genes: Acp2 or Acp3 or Acp6 or Acp5

23. orotidine-5'-phosphate decarboxylase, EC 4.1.1.23
   H+ + orotidine 5'-phosphate → co2 + ump c9h11n2o9p  (cytosol)
   Genes: Umps

24. 5,6-Dihydrothymine:NAD+ oxidoreductase Pyrimidine metabolism EC:1.3.1.1
   H+ + NADH + thymine c5h6n2o2 → NAD+ + 5,6-dihydrothymine  (cytosol)

25. dihydropyrimidinase (dihydrothymine), EC 3.5.2.2
   h2o + 5,6-dihydrothymine → H+ + 3-ureidoisobutyrate  (cytosol)
   Genes: Dpys

26. beta-ureidopropionase (D-3-amino-isobutanoate forming)
   2 H+ + h2o + 3-ureidoisobutyrate → ammonium + co2 + d-3-amino-isobutanoate  (cytosol)
   Genes: Upb1

27. 2-Deoxyguanosine 5-triphosphate pyrophosphohydrolase Purine metabolism EC:3.6.1.19, EC 3.6.1.-, 3.6.1.9
   h2o + dgtp c10h12n5o13p3 ⇌ H+ + diphosphate + dgmp c10h12n5o7p  (extracellular space)
   Genes: Itpa

28. (R)-3-Amino-2-methylpropanoate:2-oxoglutarate aminotransferase EC:2.6.1.22
   2-oxoglutarate + d-3-amino-isobutanoate ⇌ l-glutamate(1-) + 2-methyl-3-oxopropanoate  (mitochondrion)
   Genes: Abat

29. RE0452
   datp c10h12n5o12p3 + DTMP ⇌ dtdp c10h13n2o11p2 + dadp c10h12n5o9p2  (nucleus)

30. RE0453
   datp c10h12n5o12p3 + dtdp c10h13n2o11p2 ⇌ dttp c10h13n2o14p3 + dadp c10h12n5o9p2  (nucleus)
   Genes: LOC100765914 or LOC100765627

31. RE1530
   dgtp c10h12n5o13p3 + deoxyuridine → H+ + dgdp c10h12n5o10p2 + dump c9h11n2o8p  (mitochondrion)
   Genes: Tk2

32. RE2954
   H+ + phosphoenolpyruvate + dtdp c10h13n2o11p2 → pyruvate + dttp c10h13n2o14p3  (cytosol)
   Genes: Pkm

33. ATP:deoxycitidine 5-phosphotransferase Pyrimidine metabolism EC:2.7.1.74
   atp c10h12n5o13p3 + deoxycytidine → H+ + adp c10h12n5o10p2 + dcmp c9h12n3o7p  (cytosol)
   Genes: Tk2

34. 5'-nucleotidase (dCMP), EC 3.1.3.5, 3.1.3.89
   h2o + dcmp c9h12n3o7p → phosphate + deoxycytidine  (cytosol)
   Genes: Nt5c1b or Nt5c or Guca1a or Nt5c1a or Nt5c3a or Nt5e

Subsystem: PYRIMIDINE METABOLISM